A KEGG organism pathway
Organism: Burkholderia mallei 6 (Prokaryotes > Bacteria > Betaproteobacteria > Burkholderia)
Projected from a reference pathway through KEGG orthologs, so not all of it need apply to this organism.

Reaction sequence 1
(1) Pyruvate => (S)-2-Acetolactate. (S)-2-Acetolactate + CO2 <=> 2 Pyruvate (R00226, EC 2.2.1.6). Catalysed by acetolactate synthase I/II/III large subunit: ilvB (DM78_2390), DM78_3323, DM78_36, DM78_4652; acetolactate synthase I/III small subunit: ilvN (DM78_2389).
(2) (S)-2-Acetolactate <=> 3-Hydroxy-3-methyl-2-oxobutanoic acid (R05071, EC 1.1.1.86). Catalysed by ketol-acid reductoisomerase: ilvC (DM78_2388).
(3) 3-Hydroxy-3-methyl-2-oxobutanoic acid => (R)-2,3-Dihydroxy-3-methylbutanoate. (R)-2,3-Dihydroxy-3-methylbutanoate + NADP+ <=> 3-Hydroxy-3-methyl-2-oxobutanoic acid + NADPH + H+ (R04440, EC 1.1.1.86). Catalysed by ketol-acid reductoisomerase: ilvC.
- Alternative to steps 2-3: (S)-2-Acetolactate => (R)-2,3-Dihydroxy-3-methylbutanoate. (R)-2,3-Dihydroxy-3-methylbutanoate + NADP+ <=> (S)-2-Acetolactate + NADPH + H+ (R04439, EC 1.1.1.86). Catalysed by ketol-acid reductoisomerase: ilvC.
(4) (R)-2,3-Dihydroxy-3-methylbutanoate => 3-Methyl-2-oxobutanoic acid. (R)-2,3-Dihydroxy-3-methylbutanoate <=> 3-Methyl-2-oxobutanoic acid + H2O (R04441, EC 4.2.1.9). Catalysed by dihydroxy-acid dehydratase: ilvD (DM78_1258).
(5) 3-Methyl-2-oxobutanoic acid <=> L-Valine. L-Valine + 2-Oxoglutarate <=> 3-Methyl-2-oxobutanoic acid + L-Glutamate (R01214, EC 2.6.1.42). Catalysed by branched-chain amino acid aminotransferase: ilvE (DM78_305).
(6) New starting compound: 2-Oxobutanoate => (S)-2-Aceto-2-hydroxybutanoate. Pyruvate + 2-Oxobutanoate <=> (S)-2-Aceto-2-hydroxybutanoate + CO2 (R08648, EC 2.2.1.6). Catalysed by acetolactate synthase I/II/III large subunit: ilvB, DM78_3323, DM78_36, DM78_4652; acetolactate synthase I/III small subunit: ilvN.
(7) (S)-2-Aceto-2-hydroxybutanoate <=> (R)-3-Hydroxy-3-methyl-2-oxopentanoate (R05069, EC 1.1.1.86). Catalysed by ketol-acid reductoisomerase: ilvC.
(8) (R)-3-Hydroxy-3-methyl-2-oxopentanoate => (R)-2,3-Dihydroxy-3-methylpentanoate. (R)-2,3-Dihydroxy-3-methylpentanoate + NADP+ <=> (R)-3-Hydroxy-3-methyl-2-oxopentanoate + NADPH + H+ (R05068, EC 1.1.1.86). Catalysed by ketol-acid reductoisomerase: ilvC.
(9) (R)-2,3-Dihydroxy-3-methylpentanoate => (S)-3-Methyl-2-oxopentanoic acid. (R)-2,3-Dihydroxy-3-methylpentanoate <=> (S)-3-Methyl-2-oxopentanoic acid + H2O (R05070, EC 4.2.1.9). Catalysed by dihydroxy-acid dehydratase: ilvD.
(10) (S)-3-Methyl-2-oxopentanoic acid <=> L-Isoleucine. L-Isoleucine + 2-Oxoglutarate <=> (S)-3-Methyl-2-oxopentanoic acid + L-Glutamate (R02199, EC 2.6.1.42). Catalysed by branched-chain amino acid aminotransferase: ilvE.

Reaction sequence 2
(1) Oxaloacetate + Acetyl-CoA => Citrate. Citrate + CoA <=> Acetyl-CoA + H2O + Oxaloacetate (R00351, EC 2.3.3.1, 2.3.3.5). Catalysed by citrate synthase: gltA (DM78_4925); 2-methylcitrate synthase: DM78_4833.
(2) Citrate => Isocitrate. Citrate <=> cis-Aconitate + H2O (R01325, EC 4.2.1.3). Catalysed by aconitate hydratase A / 2-methylisocitrate dehydratase: acnA (DM78_4914). Then: Isocitrate <=> cis-Aconitate + H2O (R01900, EC 4.2.1.3). Catalysed by aconitate hydratase A / 2-methylisocitrate dehydratase: acnA. Alternatively: Citrate <=> Isocitrate (R01324, EC 4.2.1.3). Catalysed by aconitate hydratase A / 2-methylisocitrate dehydratase: acnA.
(3) Isocitrate => 2-Oxoglutarate. Isocitrate + NADP+ <=> Oxalosuccinate + NADPH + H+ (R01899, EC 1.1.1.42). Catalysed by isocitrate dehydrogenase: icd (DM78_860). Then: Oxalosuccinate <=> 2-Oxoglutarate + CO2 (R00268, EC 1.1.1.42). Catalysed by isocitrate dehydrogenase: icd. Alternatively: Isocitrate + NADP+ <=> 2-Oxoglutarate + CO2 + NADPH + H+ (R00267, EC 1.1.1.42). Catalysed by isocitrate dehydrogenase: icd.

Reaction sequence 3
(1) L-Glutamate => N-Acetyl-L-glutamate. Acetyl-CoA + L-Glutamate <=> CoA + N-Acetyl-L-glutamate (R00259, EC 2.3.1.1). Catalysed by glutamate N-acetyltransferase / amino-acid N-acetyltransferase: argJ (DM78_714); amino-acid N-acetyltransferase: argA (DM78_2049).
(2) N-Acetyl-L-glutamate => N-Acetyl-L-glutamate 5-phosphate. ATP + N-Acetyl-L-glutamate <=> ADP + N-Acetyl-L-glutamate 5-phosphate (R02649, EC 2.7.2.8). Catalysed by acetylglutamate kinase: argB (DM78_2721).
(3) N-Acetyl-L-glutamate 5-phosphate => N-Acetyl-L-glutamate 5-semialdehyde. N-Acetyl-L-glutamate 5-semialdehyde + Orthophosphate + NADP+ <=> N-Acetyl-L-glutamate 5-phosphate + NADPH + H+ (R03443, EC 1.2.1.38). Catalysed by N-acetyl-gamma-glutamyl-phosphate reductase: argC (DM78_3047).
(4) N-Acetyl-L-glutamate 5-semialdehyde => N-Acetylornithine. N-Acetylornithine + 2-Oxoglutarate <=> N-Acetyl-L-glutamate 5-semialdehyde + L-Glutamate (R02283, EC 2.6.1.11). Catalysed by acetylornithine/N-succinyldiaminopimelate aminotransferase: DM78_1238, argD (DM78_2519).
(5) N-Acetylornithine => L-Ornithine. N-Acetylornithine + H2O <=> Acetate + L-Ornithine (R00669, EC 3.5.1.16). Catalysed by acetylornithine deacetylase: argE (DM78_1811). Alternatively: N-Acetylornithine + L-Glutamate <=> L-Ornithine + N-Acetyl-L-glutamate (R02282, EC 2.3.1.35). Catalysed by glutamate N-acetyltransferase / amino-acid N-acetyltransferase: argJ.

Reaction sequence 4
(1) 3-Methyl-2-oxobutanoic acid + Acetyl-CoA => alpha-Isopropylmalate. alpha-Isopropylmalate + CoA <=> Acetyl-CoA + 3-Methyl-2-oxobutanoic acid + H2O (R01213, EC 2.3.3.13). Catalysed by 2-isopropylmalate synthase: DM78_2385, leuA (DM78_741).
(2) alpha-Isopropylmalate => (2R,3S)-3-Isopropylmalate. alpha-Isopropylmalate <=> 2-Isopropylmaleate + H2O (R03968, EC 4.2.1.33). Catalysed by 3-isopropylmalate/(R)-2-methylmalate dehydratase large subunit: leuC (DM78_4237); 3-isopropylmalate/(R)-2-methylmalate dehydratase small subunit: leuD (DM78_4235). Then: (2R,3S)-3-Isopropylmalate <=> 2-Isopropylmaleate + H2O (R04001, EC 4.2.1.33). Catalysed by 3-isopropylmalate/(R)-2-methylmalate dehydratase large subunit: leuC; 3-isopropylmalate/(R)-2-methylmalate dehydratase small subunit: leuD.
(3) (2R,3S)-3-Isopropylmalate => 4-Methyl-2-oxopentanoate. (2R,3S)-3-Isopropylmalate + NAD+ <=> (2S)-2-Isopropyl-3-oxosuccinate + NADH + H+ (R04426, EC 1.1.1.85). Catalysed by 3-isopropylmalate dehydrogenase: leuB (DM78_4234). Then: 4-Methyl-2-oxopentanoate + CO2 <=> (2S)-2-Isopropyl-3-oxosuccinate (R01652). Non-enzymatic.

Reaction sequence 5 (genes listed for only part of it)
(1) L-Aspartate => 4-Phospho-L-aspartate. ATP + L-Aspartate <=> ADP + 4-Phospho-L-aspartate (R00480, EC 2.7.2.4). Catalysed by aspartate kinase: DM78_1955.
(2) 4-Phospho-L-aspartate => L-Aspartate 4-semialdehyde. L-Aspartate 4-semialdehyde + Orthophosphate + NADP+ <=> 4-Phospho-L-aspartate + NADPH + H+ (R02291, EC 1.2.1.11). Catalysed by aspartate-semialdehyde dehydrogenase: asd (DM78_4232).
(3) L-Aspartate 4-semialdehyde => L-2,4-Diaminobutanoate. L-Glutamate + L-Aspartate 4-semialdehyde <=> 2-Oxoglutarate + L-2,4-Diaminobutanoate (R06977, EC 2.6.1.76). Catalysed by diaminobutyrate-2-oxoglutarate transaminase: DM78_3011, DM78_4159.
(4) L-2,4-Diaminobutanoate => N(gamma)-Acetyldiaminobutyrate. Reaction R06978. No gene is listed for this step.
(5) N(gamma)-Acetyldiaminobutyrate => Ectoine. Reaction R06979. No gene is listed for this step.

Reaction sequence 6 (genes listed for only part of it)
(1) Pyruvate => (R)-2-Methylmalate. Reaction R07399. No gene is listed for this step.
(2) (R)-2-Methylmalate => 2-Methylmaleate. (R)-2-Methylmalate <=> 2-Methylmaleate + H2O (R03896, EC 4.2.1.35). Catalysed by 3-isopropylmalate/(R)-2-methylmalate dehydratase large subunit: leuC; 3-isopropylmalate/(R)-2-methylmalate dehydratase small subunit: leuD.
(3) 2-Methylmaleate => D-erythro-3-Methylmalate. 2-Methylmaleate + H2O <=> D-erythro-3-Methylmalate (R03898, EC 4.2.1.35). Catalysed by 3-isopropylmalate/(R)-2-methylmalate dehydratase large subunit: leuC; 3-isopropylmalate/(R)-2-methylmalate dehydratase small subunit: leuD.
(4) D-erythro-3-Methylmalate => 2-Oxobutanoate. 2-Oxobutanoate + CO2 + NADH + H+ <=> D-erythro-3-Methylmalate + NAD+ (R00994, EC 1.1.1.85). Catalysed by 3-isopropylmalate dehydrogenase: leuB.

Further reactions
- 2-Oxoglutarate <=> L-Glutamate. L-Alanine + 2-Oxoglutarate <=> Pyruvate + L-Glutamate (R00258, EC 2.6.1.2). Catalysed by alanine-synthesizing transaminase: DM78_1714.
- 2-Oxoglutarate => Succinyl-CoA. 2-Oxoglutarate + CoA + NAD+ <=> Succinyl-CoA + CO2 + NADH + H+ (R08549, EC 1.2.1.105). Catalysed by 2-oxoglutarate dehydrogenase E1 component: sucA (DM78_1605); dihydrolipoyl dehydrogenase: lpdA (DM78_1603), lpdA (DM78_2018), lpdA (DM78_4390); 2-oxoglutarate dehydrogenase E2 component (dihydrolipoamide succinyltransferase): sucB (DM78_1604).
- 2-Oxoadipate => Glutaryl-CoA. 2-Oxoadipate + CoA + NAD+ <=> Glutaryl-CoA + CO2 + NADH + H+ (R01933, EC 1.2.1.-). Catalysed by dihydrolipoyl dehydrogenase: lpdA; 2-oxoglutarate dehydrogenase E2 component (dihydrolipoamide succinyltransferase): sucB.
- 2-Oxoadipate <=> L-2-Aminoadipate. L-2-Aminoadipate + 2-Oxoglutarate <=> 2-Oxoadipate + L-Glutamate (R01939, EC 2.6.1.39). Catalysed by 2-aminoadipate transaminase: DM78_2488, DM78_3395.
- Pyruvate => Acetyl-CoA. Pyruvate + CoA + NAD+ <=> Acetyl-CoA + CO2 + NADH + H+ (R00209, EC 1.2.1.104). Catalysed by pyruvate dehydrogenase E1 component: aceE (DM78_2020), aceE (DM78_4242); dihydrolipoyl dehydrogenase: lpdA; pyruvate dehydrogenase E2 component (dihydrolipoyllysine-residue acetyltransferase): aceF (DM78_2019).
- 3-Methyl-2-oxobutanoic acid => 2-Methylpropanoyl-CoA. 3-Methyl-2-oxobutanoic acid + CoA + NAD+ <=> 2-Methylpropanoyl-CoA + CO2 + NADH + H+ (R01210, EC 1.2.1.25). Catalysed by 2-oxoisovalerate dehydrogenase E1 component subunit alpha: bkdA1 (DM78_4393); 2-oxoisovalerate dehydrogenase E1 component subunit beta: bkdA2 (DM78_4392); dihydrolipoyl dehydrogenase: lpdA; 2-oxoisovalerate dehydrogenase E2 component (dihydrolipoyl transacylase): bkdB (DM78_4391).
- 2-Oxobutanoate <=> (S)-2-Aminobutanoate. (S)-2-Aminobutanoate + 2-Oxoglutarate <=> 2-Oxobutanoate + L-Glutamate (R10991, EC 2.6.1.42). Catalysed by branched-chain amino acid aminotransferase: ilvE.
- (S)-3-Methyl-2-oxopentanoic acid => (S)-2-Methylbutanoyl-CoA. (S)-3-Methyl-2-oxopentanoic acid + CoA + NAD+ <=> (S)-2-Methylbutanoyl-CoA + CO2 + NADH + H+ (R03171, EC 1.2.1.25). Catalysed by 2-oxoisovalerate dehydrogenase E1 component subunit alpha: bkdA1; 2-oxoisovalerate dehydrogenase E1 component subunit beta: bkdA2; dihydrolipoyl dehydrogenase: lpdA; 2-oxoisovalerate dehydrogenase E2 component (dihydrolipoyl transacylase): bkdB.
- alpha-Isopropylmalate => (2R,3S)-3-Isopropylmalate. (2R,3S)-3-Isopropylmalate <=> alpha-Isopropylmalate (R10170, EC 4.2.1.33). Catalysed by 3-isopropylmalate/(R)-2-methylmalate dehydratase large subunit: leuC; 3-isopropylmalate/(R)-2-methylmalate dehydratase small subunit: leuD.
- (2R,3S)-3-Isopropylmalate => 4-Methyl-2-oxopentanoate. (2R,3S)-3-Isopropylmalate + NAD+ <=> 4-Methyl-2-oxopentanoate + CO2 + NADH + H+ (R10052, EC 1.1.1.85). Catalysed by 3-isopropylmalate dehydrogenase: leuB.
- 4-Methyl-2-oxopentanoate <=> L-Leucine. L-Leucine + 2-Oxoglutarate <=> 4-Methyl-2-oxopentanoate + L-Glutamate (R01090, EC 2.6.1.42). Catalysed by branched-chain amino acid aminotransferase: ilvE.
- 4-Methyl-2-oxopentanoate => 3-Methylbutanoyl-CoA. 4-Methyl-2-oxopentanoate + CoA + NAD+ <=> 3-Methylbutanoyl-CoA + CO2 + NADH + H+ (R01651, EC 1.2.1.25). Catalysed by 2-oxoisovalerate dehydrogenase E1 component subunit alpha: bkdA1; 2-oxoisovalerate dehydrogenase E1 component subunit beta: bkdA2; dihydrolipoyl dehydrogenase: lpdA; 2-oxoisovalerate dehydrogenase E2 component (dihydrolipoyl transacylase): bkdB.
- L-Alanine <=> Pyruvate. L-Alanine + Glyoxylate <=> Pyruvate + Glycine (R00369, EC 2.6.1.-). Catalysed by 2-aminoadipate transaminase: DM78_2488, DM78_3395.
- 2-(2'-Methylthio)ethylmalic acid <=> 3-(2'-Methylthio)ethylmalic acid (R08620, EC 4.2.1.170). Catalysed by 3-isopropylmalate/(R)-2-methylmalate dehydratase large subunit: leuC.
- Links 2-Oxo-5-methylthiopentanoic acid and Homomethionine. 2-Oxo-5-methylthiopentanoic acid + L-Amino acid <=> Homomethionine + 2-Oxo acid (R08622, EC 2.6.1.-). Catalysed by branched-chain amino acid aminotransferase: ilvE.
- 2-(3'-Methylthio)propylmalic acid <=> 3-(3'-Methylthio)propylmalic acid (R08624, EC 4.2.1.170). Catalysed by 3-isopropylmalate/(R)-2-methylmalate dehydratase large subunit: leuC.
- Links 2-Oxo-6-methylthiohexanoic acid and Dihomomethionine. 2-Oxo-6-methylthiohexanoic acid + L-Amino acid <=> Dihomomethionine + 2-Oxo acid (R08626, EC 2.6.1.-). Catalysed by branched-chain amino acid aminotransferase: ilvE.
- 2-(4'-Methylthio)butylmalic acid <=> 3-(4'-Methylthio)butylmalic acid (R08628, EC 4.2.1.170). Catalysed by 3-isopropylmalate/(R)-2-methylmalate dehydratase large subunit: leuC.
- 2-(5'-Methylthio)pentylmalic acid <=> 3-(5'-Methylthio)pentylmalic acid (R08634, EC 4.2.1.170). Catalysed by 3-isopropylmalate/(R)-2-methylmalate dehydratase large subunit: leuC.
- 2-(6'-Methylthio)hexylmalic acid <=> 3-(6'-Methylthio)hexylmalic acid (R08641, EC 4.2.1.170). Catalysed by 3-isopropylmalate/(R)-2-methylmalate dehydratase large subunit: leuC.
- 2-(7'-Methylthio)heptylmalic acid <=> 3-(7'-Methylthio)heptylmalic acid (R08645, EC 4.2.1.170). Catalysed by 3-isopropylmalate/(R)-2-methylmalate dehydratase large subunit: leuC.

Name of this pathway: 2-Oxocarboxylic acid metabolism - Burkholderia mallei 6
KEGG pathway bmae01210
Class: Pathway map

2-Oxocarboxylic acids, also called 2-oxo acids and alpha-keto acids, are the most elementary set of metabolites that includes pyruvate (2-oxopropanoate), 2-oxobutanoate, oxaloacetate (2-oxosuccinate) and 2-oxoglutarate. This diagram illustrates the architecture of chain extension and modification reaction modules for 2-oxocarboxylic acids. The chain extension module RM001 is a tricarboxylic pathway where acetyl-CoA derived carbon is used to extend the chain length by one. The chain modification modules RM002 (including RM032) and RM033, together with a reductive amination step (RC00006 or RC00036), generate basic and branched-chain amino acids, respectively. The modification module RM030 is used in the biosynthesis of glucosinolates, a class of plant secondary metabolites, for conversion to oxime followed by addition of thio-glucose moiety. Furthermore, the chain extension from 2-oxoadipate to 2-oxosuberate is followed by coenzyme B biosynthesis in methonogenic archaea.

Modules complete in this genome
- Valine/isoleucine biosynthesis, pyruvate => valine / 2-oxobutanoate => isoleucine (M00019)
- Ornithine biosynthesis, glutamate => ornithine (M00028)
- Citrate cycle, first carbon oxidation, oxaloacetate => 2-oxoglutarate (M00010)
- Citrate cycle, second carbon oxidation, 2-oxoglutarate => oxaloacetate (M00011)
- Leucine biosynthesis, 2-oxoisovalerate => 2-oxoisocaproate (M00432)
- Pyruvate oxidation, pyruvate => acetyl-CoA (M00307)
